Beta oxidation of unsaturated fatty acids (n-9) (mitochondrial) in Homo sapiens
Subsystem of model_modified (SysBioChalmers/EnzymeConstrained_humanModels), a genome-scale metabolic model of Homo sapiens. It holds 21 reactions and 13 genes.

reaction | equation | compartment | EC | gene rule | PMID
Medium-Chain Acyl Coenzyme A Dehydrogenase | (13Z)-docosenoyl-CoA + FAD -> FADH2 + trans,cis-2,13-docosadienoyl-CoA | mitochondria | 1.3.8.7, 1.3.8.8, 1.3.8.9, 1.3.99.- | ACADVL or ACADM or ACAD9 | -
Enoyl Coenzyme A Hydratase | H2O + trans,cis-2,13-docosadienoyl-CoA -> 3(S)-hydroxy-13-cis-docosenoyl-CoA | mitochondria | 4.2.1.17 | HADHA and EHHADH and ECHS1 | -
3-Hydroxyacyl Coenzyme A Dehydrogenase | 3(S)-hydroxy-13-cis-docosenoyl-CoA + NAD+ -> 3-oxo-13cis-docosenoyl-CoA + H+ + NADH | mitochondria | 1.1.1.35, 1.1.1.211 | HSD17B10 and HADHA and HADH | -
Acetyl Coenzyme A C-Acyltransferase | 3-oxo-13cis-docosenoyl-CoA + CoA -> (11Z)-eicosenoyl-CoA + acetyl-CoA | mitochondria | 2.3.1.16, 1.1.1.211 | HADHA and HADHB and ACAA2 | -
Medium-Chain Acyl Coenzyme A Dehydrogenase | (11Z)-eicosenoyl-CoA + FAD -> FADH2 + trans,cis-2,11-eicosadienoyl-CoA | mitochondria | 1.3.8.7, 1.3.8.8, 1.3.8.9, 1.3.99.- | ACADVL or ACADM or ACAD9 | -
Enoyl Coenzyme A Hydratase | H2O + trans,cis-2,11-eicosadienoyl-CoA -> 3(S)-hydroxy-11-cis-eicosenoyl-CoA | mitochondria | 4.2.1.17 | HADHA and EHHADH and ECHS1 | -
3-Hydroxyacyl Coenzyme A Dehydrogenase | 3(S)-hydroxy-11-cis-eicosenoyl-CoA + NAD+ -> 3-oxo-11-cis-eicosenoyl-CoA + H+ + NADH | mitochondria | 1.1.1.35, 1.1.1.211 | HSD17B10 and HADHA and HADH | -
Acetyl Coenzyme A C-Acyltransferase | 3-oxo-11-cis-eicosenoyl-CoA + CoA -> acetyl-CoA + oleoyl-CoA | mitochondria | 2.3.1.16, 1.1.1.211 | HADHA and HADHB and ACAA2 | -
HMR_3226 | FAD + oleoyl-CoA -> FADH2 + trans,cis-octadeca-2,9-dienoyl-CoA | mitochondria | 1.3.8.7, 1.3.8.8, 1.3.8.9, 1.3.99.- | ACADVL or ACADM or ACAD9 | -
HMR_3227 | H2O + trans,cis-octadeca-2,9-dienoyl-CoA -> (S)-3-hydroxyoleyleoyl-CoA | mitochondria | 4.2.1.17 | HADHA and EHHADH and ECHS1 | -
HMR_3228 | (S)-3-hydroxyoleyleoyl-CoA + NAD+ -> 3-oxooleoyl-CoA + H+ + NADH | mitochondria | 1.1.1.35, 1.1.1.211 | HSD17B10 and HADHA and HADH | -
Acetyl Coenzyme A C-Acyltransferase | 3-oxooleoyl-CoA + CoA -> 7-hexadecenoyl-CoA + acetyl-CoA | mitochondria | 2.3.1.16, 1.1.1.211 | HADHA and HADHB and ACAA2 | -
Medium-Chain Acyl Coenzyme A Dehydrogenase | 7-hexadecenoyl-CoA + FAD -> FADH2 + trans,cis-hexadeca-2,7-dienoyl-CoA | mitochondria | 1.3.8.7, 1.3.8.8, 1.3.8.9, 1.3.99.- | ACADVL or ACADM or ACAD9 | 1047780, 8973539, 11135616
Enoyl Coenzyme A Hydratase | H2O + trans,cis-hexadeca-2,7-dienoyl-CoA -> (S)-3-hydroxy-7-hexadecenoyl-CoA | mitochondria | 4.2.1.17 | HADHA and EHHADH and ECHS1 | 9920399, 10407780, 9568246, 7923814
3-Hydroxyacyl Coenzyme A Dehydrogenase | (S)-3-hydroxy-7-hexadecenoyl-CoA + NAD+ -> 3-oxo-7-hexadecenoyl-CoA + H+ + NADH | mitochondria | 1.1.1.35, 1.1.1.211 | HSD17B10 and HADHA and HADH | 7923814, 8319713, 11427448, 9920399
Acetyl Coenzyme A C-Acyltransferase | 3-oxo-7-hexadecenoyl-CoA + CoA -> 5-tetradecenoyl-CoA + acetyl-CoA | mitochondria | 2.3.1.16, 1.1.1.211 | HADHA and HADHB and ACAA2 | 7923814, 9920399, 9568246
Medium-Chain Acyl Coenzyme A Dehydrogenase | 5-tetradecenoyl-CoA + FAD -> FADH2 + trans,cis-myristo-2,5-dienoyl-CoA | mitochondria | 1.3.8.7, 1.3.8.8, 1.3.8.9, 1.3.99.- | ACADVL or ACADM or ACAD9 | 1047780, 8973539, 11135616
Enoyl Coenzyme A Hydratase | H2O + trans,cis-myristo-2,5-dienoyl-CoA -> cis-(3S)-hydroxytetradec-5-enoyl-CoA | mitochondria | 4.2.1.17 | HADHA and EHHADH and ECHS1 | 9568246, 7923814, 9920399, 10407780
3-Hydroxyacyl Coenzyme A Dehydrogenase | cis-(3S)-hydroxytetradec-5-enoyl-CoA + NAD+ -> 3-oxomyrist-5-enoyl-CoA + H+ + NADH | mitochondria | 1.1.1.35, 1.1.1.211 | HSD17B10 and HADHA and HADH | 8319713, 11427448, 9920399, 7923814
Acetyl Coenzyme A C-Acyltransferase | 3-oxomyrist-5-enoyl-CoA + CoA -> (3Z)-dodecenoyl-CoA + acetyl-CoA | mitochondria | 2.3.1.16, 1.1.1.211 | HADHA and HADHB and ACAA2 | 9920399, 9568246, 7923814
HMR_3239 | (2E)-dodecenoyl-CoA <-> (3Z)-dodecenoyl-CoA | mitochondria | 5.3.3.8, 5.3.3.- | ECH1 or ECI1 or ECI2 | 8486162

Genes: ACADVL, ACADM, ACAD9, HADHA, EHHADH, ECHS1, HSD17B10, HADH, HADHB, ACAA2, ECH1, ECI1, ECI2